Chlorocyclohexane and chlorobenzene degradation in Methylobacterium nodulans (strain ORS2060 / LMG 21967)
Subsystem of Path2Models BMID000000141570, a genome-scale metabolic model of Methylobacterium nodulans (strain ORS2060 / LMG 21967). It holds 16 reactions and 20 genes.
The model assigns no subsystems; reactions are grouped by the KEGG pathway of their KEGG reaction, so a group may be only a fragment of its pathway. Arrows are two-way because the pipeline did not curate directions.

1. 4-carboxymethylenebut-2-en-4-olide lactonohydrolase (MNXR60298_i), EC 3.1.1.45
   H2O + trans-dienelactone ⇌ H(+) + maleylacetate  (intracellular)
   Genes: Mnod_1951 or MetaCyc_GCZK_8264_MONOMER or MetaCyc_GCZK_2348_MONOMER or MetaCyc_GCZK_1967_MONOMER
   KEGG R06838

2. Benzene-1,2,4-triol:oxygen 1,2-oxidoreductase (decyclizing) (MNXR7543_i), EC 1.13.11.37
   2 H(+) + maleylacetate ⇌ dioxygen + benzene-1,2,4-triol  (intracellular)
   Genes: Mnod_0748
   KEGG R03891, R04061

3. Resorcinol,NADPH:oxogen oxidoreductase (2-hydroxylating) (MNXR15983_i), EC 1.14.13.7
   H2O + NADP(+) + benzene-1,2,4-triol ⇌ H(+) + dioxygen + resorcinol + NADPH  (intracellular)
   Genes: Mnod_0822 or Mnod_3235 or Mnod_8211
   KEGG R05249

4. catechol:oxygen 1,2-oxidoreductase (MNXR16933_i), EC 1.13.11.1
   2 H(+) + 2-chloro-cis,cis-muconate(2-) ⇌ 3-chlorocatechol + dioxygen  (intracellular)
   Genes: Mnod_2372 or Mnod_8639
   KEGG R06839

5. catechol:oxygen 1,2-oxidoreductase (MNXR60295_i), EC 1.13.11.1
   H(+) + 2,3,5-trichloro-cis,cis-muconate(2-) ⇌ dioxygen + 3,4,6-trichlorocatechol  (intracellular)
   Genes: Mnod_2372 or Mnod_8639
   KEGG R06833

6. benzene,NADH:oxygene 1,2-oxidoreductase (MNXR7517_i), EC 1.14.12.3
   H(+) + NADH(2-) + benzene + dioxygen ⇌ cis-1,2-dihydrobenzene-1,2-diol + NAD(+)  (intracellular)
   Genes: Mnod_0328
   KEGG R03543

7. R05446 (MNXR16113_i), EC 1.14.13.-
   H2O + Cl(-) + 5-chlorohydroxyquinol + 2 NAD(+) ⇌ H(+) + 2 NADH(2-) + 2,5-dichloro-p-quinol + dioxygen  (intracellular)
   Genes: Mnod_0328
   KEGG R05446

8. R04258 (MNXR15616_i), EC 1.13.11.1
   2 H(+) + 3-chloro-cis,cis-muconate(2-) ⇌ 4-chlorocatechol + dioxygen  (intracellular)
   Genes: Mnod_2372 or Mnod_8639
   KEGG R04258

9. tetrachlorocatechol:oxygen 1,2-oxidoreductase (MNXR61044_i), EC 1.13.11.1
   H(+) + tetrachloro-cis,cis-muconate(2-) ⇌ dioxygen + tetrachlorocatechol  (intracellular)
   Genes: Mnod_2372 or Mnod_8639
   KEGG R09134

10. 4-Carboxymethylenebut-2-en-4-olide lactonohydrolase (MNXR10798_i), EC 3.1.1.45
   H2O + 4-carboxylatomethylenebut-2-en-4-olide ⇌ H(+) + maleylacetate  (intracellular)
   Genes: Mnod_1951 or MetaCyc_GCZK_8264_MONOMER or MetaCyc_GCZK_2348_MONOMER or MetaCyc_GCZK_1967_MONOMER
   KEGG R03893

11. 4-carboxymethylenebut-2-en-4-olide lactonohydrolase (MNXR60296_i), EC 3.1.1.45
   H2O + 2,5-dichloro-trans-dienelactone ⇌ H(+) + 2,5-dichloro-4-oxohex-2-enedioate(2-)  (intracellular)
   Genes: Mnod_1951
   KEGG R06835

12. R05511 (MNXR16163_i), EC 3.1.1.45
   H2O + cis-2-chloro-4-carboxylatomethylenebut-2-en-1,4-olide ⇌ H(+) + 2-chloromaleylacetate  (intracellular)
   Genes: Mnod_1951
   KEGG R05511

13. R05390 (MNXR16060_i), EC 5.5.1.1
   H(+) + 3-chloro-cis,cis-muconate(2-) ⇌ CO(2) + Cl(-) + protoanemonin  (intracellular)
   Genes: Mnod_2373
   KEGG R05390

14. Protoanemonin lactonohydrolase (MNXR41907_i), EC 3.1.1.45
   H2O + protoanemonin ⇌ H(+) + cis-Acetylacrylate  (intracellular)
   Genes: Mnod_1951
   KEGG R05510

15. Chloroacetic acid halidohydrolase (MNXR9912_i), EC 3.8.1.10, 3.8.1.2, 3.8.1.3, 3.8.1.9
   H(+) + glycolate + Cl(-) ⇌ chloroacetate + H2O  (intracellular)
   Genes: Mnod_3063 or Mnod_6597 or Mnod_1452 or Mnod_2910 or Mnod_4408 or MetaCyc_GCZK_1464_MONOMER or MetaCyc_GCZK_2936_MONOMER or MetaCyc_GCZK_4453_MONOMER
   KEGG R05287

16. 2,3,5-trichlorodienelactone lactonohydrolase (MNXR61046_i), EC 3.1.1.45
   H2O + 2,3,5-Trichlorodienelactone ⇌ H(+) + 2,3,5-trichloromaleylacetic acid  (intracellular)
   Genes: Mnod_1951
   KEGG R09136

Genes: Mnod_1951, MetaCyc_GCZK_8264_MONOMER, MetaCyc_GCZK_2348_MONOMER, MetaCyc_GCZK_1967_MONOMER, Mnod_2372, Mnod_8639, Mnod_3063, Mnod_6597, Mnod_1452, Mnod_2910, Mnod_4408, MetaCyc_GCZK_1464_MONOMER, MetaCyc_GCZK_2936_MONOMER, MetaCyc_GCZK_4453_MONOMER, Mnod_0328, Mnod_0748, Mnod_2373, Mnod_0822, Mnod_3235, Mnod_8211